Limonene and pinene degradation in Cupriavidus necator (strain ATCC 43291 / DSM 13513 / N-1)
Subsystem of Path2Models BMID000000140972, a genome-scale metabolic model of Cupriavidus necator (strain ATCC 43291 / DSM 13513 / N-1). It holds 7 reactions and 19 genes.
The model assigns no subsystems; reactions are grouped by the KEGG pathway of their KEGG reaction, so a group may be only a fragment of its pathway. Arrows are two-way because the pipeline did not curate directions.

1. alpha-Pinene dehydrogenase, EC 1.14.-.-
   H2O + Myrtenol + an oxidized electron acceptor <-> AH2 + dioxygen + alpha-pinene  (intracellular)
   Genes: CNE_RS34310

2. alpha-Pinene monooxygenase, EC 1.14.-.-
   H2O + pinocarveol <-> 2 H(+) + dioxygen + alpha-pinene + 2 e(-)  (intracellular)
   Genes: CNE_RS34310

3. limonene-1,2-epoxide hydrolase, EC 3.3.2.8
   H2O + (4R)-limonene 1beta,2beta-epoxide <-> (1S,2S,4R)-limonene-1,2-diol  (intracellular)
   Genes: CNE_RS31850

4. Aldehyde:NAD+ oxidoreductase, EC 1.2.1.3
   H2O + perillyl aldehyde + NAD(+) <-> 2 H(+) + NADH(2-) + perillate  (intracellular)
   Genes: CNE_RS03660 or CNE_RS08375 or amaB or CNE_RS27035 or adh or CNE_RS32935 or CNE_RS33505

5. trans-2-Methyl-5-isopropylhexa-2,5-dienoyl-CoA hydro-lyase, EC 4.2.1.17
   3-Hydroxy-2,6-dimethyl-5-methylene-heptanoyl-CoA <-> trans-2-Methyl-5-isopropylhexa-2,5-dienoyl-CoA + H2O  (intracellular)
   Genes: CNE_RS00660 or CNE_RS09120 or CNE_RS15850 or CNE_RS21060 or CNE_RS21070 or CNE_RS22315 or CNE_RS32080 or CNE_RS32135 or CNE_RS34115 or CNE_RS34395

6. cis-2-Methyl-5-isopropylhexa-2,5-dienoyl-CoA hydro-lyase, EC 4.2.1.17
   3-Hydroxy-2,6-dimethyl-5-methylene-heptanoyl-CoA <-> cis-2-Methyl-5-isopropylhexa-2,5-dienoyl-CoA + H2O  (intracellular)
   Genes: CNE_RS00660 or CNE_RS09120 or CNE_RS15850 or CNE_RS21060 or CNE_RS21070 or CNE_RS22315 or CNE_RS32080 or CNE_RS32135 or CNE_RS34115 or CNE_RS34395

7. limonene-1,2-epoxide hydrolase, EC 3.3.2.8
   H2O + a (4S)-1,2-epoxymenth-8-ene <-> (1R,2R,4S)-limonene-1,2-diol  (intracellular)
   Genes: CNE_RS31850

Genes: CNE_RS34310, CNE_RS31850, CNE_RS03660, CNE_RS08375, amaB, CNE_RS27035, adh, CNE_RS32935, CNE_RS33505, CNE_RS00660, CNE_RS09120, CNE_RS15850, CNE_RS21060, CNE_RS21070, CNE_RS22315, CNE_RS32080, CNE_RS32135, CNE_RS34115, CNE_RS34395